One subsystem of Gut microbiome atlas model msp_0144, a genome-scale metabolic model of [Clostridium] sp. CAG:138 (metagenomic species pangenome msp_0144): 10 reactions.
The model file names no subsystems; reactions are grouped by the subsystem or pathway that their identifiers have in BiGG, VMH, KEGG or MetaCyc, so a group may be only a fragment of its pathway.

reaction | equation | compartment | EC | gene rule | PMID
L-2-Aminoadipate:2-oxoglutarate aminotransferase | 2-Oxoglutarate + L-2-Aminoadipate <=> L-Glutamate + 2-Oxoadipate | cytosol | 2.6.1.39 | - | -
Acetyl-L,L-diaminopimelate aminotransferase | 2-Oxoglutarate + N-acetyl-LL-2,6-diaminopimelate <=> L-Glutamate + L-2-Acetamido-6-oxopimelate | cytosol | 2.6.1.- | - | -
Acetyl-CoA:L-2,3,4,5-tetrahydrodipicolinate N2-acetyltransferase | H2O + Acetyl-CoA + tetrahydrodipicolinate <=> CoA + L-2-Acetamido-6-oxopimelate | cytosol | 2.3.1.89 | - | -
N6-Acetyl-LL-2,6-diaminoheptanedioate amidohydrolase | H2O + N-acetyl-LL-2,6-diaminopimelate => Acetate + LL-2,6-Diaminopimelate | cytosol | 3.5.1.47 | - | -
N-Succinyl-LL-2,6-diaminoheptanedioate amidohydrolase | H2O + N-Succinyl-L-2,6-diaminopimelate <=> Succinate + LL-2,6-Diaminopimelate | cytosol | 3.5.1.18 | - | -
LL-2,6-Diaminoheptanedioate 2-epimerase | LL-2,6-Diaminopimelate <=> meso-2,6-Diaminopimelate | cytosol | 5.1.1.7 | - | -
UDP-N-acetylmuramoyl-L-alanyl-D-glutamate:meso-2,6- | ATP + meso-2,6-Diaminopimelate + UDP-N-acetylmuramoyl-L-alanyl-D-glutamate => ADP + Phosphate + H+ + UDP-N-acetylmuramoyl-L-alanyl-D-gamma-glutamyl-meso-2-6-diaminopimelate | cytosol | 6.3.2.13 | - | -
UDP-N-acetylmuramoyl-L-alanyl-D-glutamyl-meso-2,6- | ATP + Ala-Ala + UDP-N-acetylmuramoyl-L-alanyl-D-gamma-glutamyl-meso-2-6-diaminopimelate => ADP + Phosphate + H+ + UDP-N-acetylmuramoyl-L-alanyl-D-glutamyl-6-carboxy-L-lysyl-D-alanyl- D-alanine | cytosol | 6.3.2.10, 6.3.2.15 | - | -
2,3,4,5-Tetrahydrodipicolinate:NAD+ oxidoreductase | NAD + tetrahydrodipicolinate <=> NADH + H+ + Dihydrodipicolinate | cytosol | 1.3.1.26 | - | -
2,3,4,5-Tetrahydrodipicolinate:NADP+ oxidoreductase | NADP + tetrahydrodipicolinate <=> NADPH + H+ + Dihydrodipicolinate | cytosol | 1.3.1.26 | - | -

Subsystem: Lysine biosynthesis